One subsystem of Vibrio-natriegens-CCUG16371-LB (27410/27410-2020-group-project-group-7_vibrio-natriegens), a genome-scale metabolic model of Vibrio natriegens: 6 reactions and 6 genes.
The model file names no subsystems; reactions are grouped by the subsystem or pathway that their identifiers have in BiGG, VMH, KEGG or MetaCyc, so a group may be only a fragment of its pathway.

1. Menaquinone:FAD oxidoreductase
   FADH2 + Menaquinone 8 => FAD + Menaquinol 8  (cytosol)
   Genes: WP_065303822.1

2. Formate Dehydrogenase (menaquinone-8) (periplasm) 2 protons, EC 1.2.2.1
   3 H+ [cytosol] + Menaquinone 8 [cytosol] + Formate [periplasm] => Menaquinol 8 [cytosol] + CO2 [periplasm] + 2 H+ [periplasm]
   Genes: WP_065302503.1

3. Hydrogenase (menaquinone8: 2 protons)
   2 H+ [cytosol] + H2 [cytosol] + Menaquinone 8 [cytosol] => Menaquinol 8 [cytosol] + 2 H+ [extracellular space]
   Genes: WP_014232403.1

4. NAD:FAD oxidoreductase
   FADH2 + 2 NAD+ + Ferredoxin (reduced form 4:2) <=> FAD + 2 NADH + Ferredoxin (oxidized form 4:2)  (cytosol)
   Genes: WP_065303821.1

5. Periplasmic Cytochromes Intracellular cytochrome electron transfer (proton coupled, 1 H+ in)
   H+ [cytosol] + Ferricytochrome c [cytosol] + Periplasmic cytochromes c type - reduced [periplasm] => H+ [periplasm] + Ferrocytochrome C [cytosol] + Periplasmic cytochromes c type oxidized [periplasm]
   Genes: WP_065302165.1

6. Rubredoxin oxidoreductase
   NADH + 2 Rubredoxin oxidized => H+ + NAD+ + 2 Rubredoxin reduced  (cytosol)
   Genes: WP_065303576.1

Subsystem: Energy Metabolism